A KEGG organism pathway
Organism: Corynebacterium sp. sy039 (Prokaryotes > Bacteria > Actinomycetota > Corynebacterium)
Genes are placed on KEGG's reference pathway by orthology. The organism may not use every step.

Reaction sequence 1:
1) Propanoyl-CoA => (S)-Methylmalonyl-CoA. ATP + Propanoyl-CoA + HCO3- <=> ADP + Orthophosphate + (S)-Methylmalonyl-CoA (R01859, EC 6.4.1.3). Catalysed by acetyl-CoA/propionyl-CoA/long-chain acyl-CoA carboxylase, biotin carboxylase, biotin carboxyl carrier protein: FQV43_02110; propionyl-CoA/long-chain acyl-CoA carboxylase carboxyl transferase subunit: FQV43_02145, FQV43_02150; acyl-CoA carboxylase epsilon subunit: FQV43_02140.
2) (S)-Methylmalonyl-CoA <=> (R)-Methylmalonyl-CoA. (R)-Methylmalonyl-CoA <=> (S)-Methylmalonyl-CoA (R02765, EC 5.1.99.1). Catalysed by methylmalonyl-CoA/ethylmalonyl-CoA epimerase: mce (FQV43_03835).
3) (R)-Methylmalonyl-CoA <=> Succinyl-CoA (R00833, EC 5.4.99.2). Catalysed by methylmalonyl-CoA mutase: scpA (FQV43_05200), FQV43_05205.

Further reactions:
- Propenoyl-CoA <=> 3-Hydroxypropionyl-CoA. 3-Hydroxypropionyl-CoA <=> Propenoyl-CoA + H2O (R03045, EC 4.2.1.17). Catalysed by enoyl-CoA hydratase: FQV43_00225.
- 3-Oxopropanoate => Acetyl-CoA. 3-Oxopropanoate + CoA + NAD+ <=> Acetyl-CoA + CO2 + NADH + H+ (R00705, EC 1.2.1.18, 1.2.1.27). Catalysed by malonate-semialdehyde dehydrogenase (acetylating) / methylmalonate-semialdehyde dehydrogenase: FQV43_00230.
- 3-Oxopropanoate => Acetyl-CoA. 3-Oxopropanoate + CoA + NADP+ <=> Acetyl-CoA + CO2 + NADPH + H+ (R00706, EC 1.2.1.18). Catalysed by malonate-semialdehyde dehydrogenase (acetylating) / methylmalonate-semialdehyde dehydrogenase: FQV43_00230.
- (Z)-But-2-ene-1,2,3-tricarboxylate <=> (2S,3R)-3-Hydroxybutane-1,2,3-tricarboxylate. (2S,3R)-3-Hydroxybutane-1,2,3-tricarboxylate <=> (Z)-But-2-ene-1,2,3-tricarboxylate + H2O (R04425, EC 4.2.1.99). Catalysed by aconitate hydratase A / 2-methylisocitrate dehydratase: FQV43_05255.
- Propanoyl phosphate <=> Propanoyl-CoA. Propanoyl-CoA + Orthophosphate <=> Propanoyl phosphate + CoA (R00921, EC 2.3.1.8). Catalysed by phosphate acetyltransferase: FQV43_00850.
- Enzyme N6-(dihydrolipoyl)lysine => Enzyme N6-(lipoyl)lysine. Enzyme N6-(dihydrolipoyl)lysine + NAD+ <=> Enzyme N6-(lipoyl)lysine + NADH + H+ (R07618, EC 1.8.1.4). Catalysed by dihydrolipoyl dehydrogenase: lpdA (FQV43_09075).
- Propanoate <=> Propanoyl phosphate. ATP + Propanoate <=> ADP + Propanoyl phosphate (R01353, EC 2.7.2.1). Catalysed by acetate kinase: FQV43_00855.
- beta-Alanine <=> 3-Oxopropanoate. beta-Alanine + 2-Oxoglutarate <=> 3-Oxopropanoate + L-Glutamate (R00908, EC 2.6.1.19). Catalysed by 4-aminobutyrate aminotransferase / (S)-3-amino-2-methylpropionate transaminase / 5-aminovalerate transaminase: gabT (FQV43_00120).
- Acetyl-CoA => Malonyl-CoA. ATP + Acetyl-CoA + HCO3- <=> ADP + Orthophosphate + Malonyl-CoA (R00742, EC 6.4.1.2). Catalysed by acetyl-CoA/propionyl-CoA/long-chain acyl-CoA carboxylase, biotin carboxylase, biotin carboxyl carrier protein: FQV43_02110.
- (S)-Methylmalonate semialdehyde => Propanoyl-CoA. (S)-Methylmalonate semialdehyde + CoA + NAD+ <=> Propanoyl-CoA + CO2 + NADH + H+ (R00935, EC 1.2.1.27). Catalysed by malonate-semialdehyde dehydrogenase (acetylating) / methylmalonate-semialdehyde dehydrogenase: FQV43_00230.

This pathway is Propanoate metabolism - Corynebacterium sp. sy039.
KEGG pathway cory00640
Class: Metabolism > Carbohydrate metabolism

Modules complete in this genome:
- Propanoyl-CoA metabolism, propanoyl-CoA => succinyl-CoA (M00741)
